One subsystem of Path2Models BMID000000141020, a genome-scale metabolic model of Clostridium clariflavum (strain DSM 19732 / NBRC 101661 / EBR45): 12 reactions and 7 genes.
The model assigns no subsystems; reactions are grouped by the KEGG pathway of their KEGG reaction, so a group may be only a fragment of its pathway. Arrows are two-way because the pipeline did not curate directions.

1. 2-polyprenylphenol,NADPH:oxygen oxidoreductase (6-hydroxylating)
   H2O + NADP(+) + 2-Polyprenyl-6-hydroxyphenol <-> H(+) + dioxygen + 2-Polyprenylphenol + NADPH  (intracellular)
   Genes: Clocl_0368

2. R04987, EC 1.14.13.-
   3-(all-trans-octaprenyl)benzene-1,2-diol + H2O + NADP(+) <-> H(+) + 2-octaprenylphenol + dioxygen + NADPH  (intracellular)
   Genes: Clocl_0368 or MetaCyc_GI2T_80_MONOMER or MetaCyc_GI2T_2386_MONOMER

3. 3-octaprenyl-4-hydroxybenzoate carboxy-lyase, EC 4.1.1.-
   H(+) + 4-hydroxy-3-octaprenylbenzoate <-> CO(2) + 2-octaprenylphenol  (intracellular)

4. R06859, EC 2.1.1.163
   H(+) + Phylloquinone + S-adenosyl-L-homocysteine <-> S-adenosyl-L-methionine + demethylphylloquinone  (intracellular)
   Genes: Clocl_3234

5. S-adenosyl-L-methione:demethylmenaquinone methyltransferase, EC 2.1.1.163
   H(+) + S-adenosyl-L-homocysteine + Menaquinone <-> S-adenosyl-L-methionine + 2-Demethylmenaquinone  (intracellular)
   Genes: Clocl_3234

6. R08774, EC 2.1.1.201
   S-adenosyl-L-homocysteine + 2-Polyprenyl-3-methyl-6-methoxy-1,4-benzoquinone <-> S-adenosyl-L-methionine + 2-Polyprenyl-6-methoxy-1,4-benzoquinone  (intracellular)
   Genes: Clocl_3234

7. methyltransferase, EC 2.1.1.163, 2.1.1.201
   H(+) + S-adenosyl-L-homocysteine + 2-Octaprenyl-3-methyl-6-methoxy-1,4-benzoquinone <-> S-adenosyl-L-methionine + 6-methoxy-2-octaprenyl-1,4-benzoquinone  (intracellular)
   Genes: Clocl_3234

8. S-adenosyl-L-methionine:3-(all-trans-octaprenyl)benzene-1,2-diol 2-O-methyltransferase, EC 2.1.1.222, 2.1.1.64
   H(+) + 2-methoxy-6-(all-trans-octaprenyl)phenol + S-adenosyl-L-homocysteine <-> S-adenosyl-L-methionine + 3-(all-trans-octaprenyl)benzene-1,2-diol  (intracellular)

9. L-tyrosine:2-oxoglutarate aminotransferase, EC 2.6.1.1, 2.6.1.5, 2.6.1.57, 2.6.1.9
   2-oxoglutarate + L-tyrosine zwitterion <-> 3-(4-hydroxyphenyl)pyruvate + L-glutamate  (intracellular)
   Genes: Clocl_1804 or Clocl_2562 or Clocl_3928

10. solanesyl-diphosphate:4-hydroxybenzoate nonaprenyltransferase, EC 2.5.1.39
   H(+) + diphosphate(3-) + nonaprenyl-4-hydroxybenzoate <-> 4-hydroxybenzoate + Solanesyl diphosphate  (intracellular)

11. all-trans-octaprenyl-diphosphate:4-hydroxybenzoate 3-octaprenyltransferase, EC 2.5.1.-, 2.5.1.39
   4-hydroxybenzoate + all-trans-Octaprenyl diphosphate <-> diphosphate(3-) + 4-hydroxy-3-octaprenylbenzoate  (intracellular)

12. R05616, EC 2.5.1.-, 2.5.1.39
   all-trans-Hexaprenyl diphosphate + 4-hydroxybenzoate <-> diphosphate(3-) + 3-hexaprenyl-4-hydroxybenzoate  (intracellular)

Subsystem: Ubiquinone and other terpenoid-quinone biosynthesis